One subsystem of Rubrobacter_xylanophilus_DSM_9941_SEED_model (yw595/SEED), a genome-scale metabolic model of Rubrobacter xylanophilus DSM 9941: 20 reactions and 12 genes.

1. ATP:cobinamide Cobeta-adenosyltransferase, EC 2.5.1.17
   ATP + Cobinamide ⇌ Triphosphate + Adenosyl cobinamide  (cytosol)
   Genes: (peg.195) or (peg.573)

2. ATP:cob(I)yrinic acid-a,c-diamide Cobeta-adenosyltransferase, EC 2.5.1.17
   ATP + Cob(I)yrinate diamide ⇌ Triphosphate + Adenosyl cobyrinate diamide  (cytosol)
   Genes: (peg.195) or (peg.573)

3. cob(I)alamin adenosyltransferase, EC 2.5.1.17
   ATP + Cbl ⇌ Calomide + Triphosphate  (cytosol)
   Genes: (peg.195) or (peg.573)

4. S-Adenosyl-L-methionine:1-precorrin-6Y C5,15-methyltransferase, EC 2.1.1.132
   2 S-Adenosyl-L-methionine + Precorrin 6B ⇌ CO2 + 2 S-Adenosyl-homocysteine + 2 H+ + Precorrin 8  (cytosol)
   Genes: peg.578

5. rxn07587, EC 2.1.1.195
   S-Adenosyl-L-methionine + Cobalt-precorrin 5B ⇌ S-Adenosyl-homocysteine + H+ + Cobalt-precorrin 6  (cytosol)
   Genes: peg.577

6. S-adenosyl-L-methionine:precorrin-4 C11 methyltransferase, EC 2.1.1.133
   S-Adenosyl-L-methionine + Precorrin 4 ⇌ S-Adenosyl-homocysteine + H+ + Precorrin 5  (cytosol)
   Genes: peg.576

7. rxn07588, EC 2.1.1.-, 2.1.1.132
   S-Adenosyl-L-methionine + Cobalt-precorrin 6B ⇌ S-Adenosyl-homocysteine + H+ + Cobalt-precorrin 7  (cytosol)
   Genes: peg.578

8. cobalt-precorrin-4 methyltransferase, EC 2.1.1.133
   S-Adenosyl-L-methionine + Cobalt-precorrin 4 ⇌ S-Adenosyl-homocysteine + Cobalt-precorrin 5  (cytosol)
   Genes: peg.576

9. S-Adenosyl-L-methionine:precorrin-4 C20-methyltransferase, EC 2.1.1.130
   S-Adenosyl-L-methionine + H+ + Precorrin 2 ⇌ S-Adenosyl-homocysteine + Precorrin 3A  (cytosol)
   Genes: peg.575

10. rxn07589, EC 2.1.1.196
   S-Adenosyl-L-methionine + Cobalt-precorrin 7 ⇌ CO2 + S-Adenosyl-homocysteine + Cobalt-precorrin 8  (cytosol)
   Genes: peg.578

11. precorrin-3B C17-methyltransferase, EC 2.1.1.131
   S-Adenosyl-L-methionine + Cobalt-precorrin 3 ⇌ S-Adenosyl-homocysteine + H+ + Cobalt-precorrin 4  (cytosol)
   Genes: peg.579

12. S-adenosyl-L-methionine:cobalt-factor-II C20-methyltransferase, EC 2.1.1.151
   S-Adenosyl-L-methionine + Cobalt-precorrin 2 ⇌ S-Adenosyl-homocysteine + H+ + Cobalt-precorrin 3  (cytosol)
   Genes: peg.575

13. S-Adenosyl-L-methionine:precorrin-3B C17-methyltransferase, EC 2.1.1.131
   S-Adenosyl-L-methionine + Precorrin 3B ⇌ S-Adenosyl-homocysteine + 2 H+ + Precorrin 4  (cytosol)
   Genes: peg.579

14. precorrin-8X methylmutase, EC 5.4.1.2
   Cobalt-precorrin 8 ⇌ Cobyrinate  (cytosol)
   Genes: peg.581

15. rxn06979, EC 6.3.1.-
   2 H2O + 2 ATP + 2 L-Glutamine + Cobyrinate ⇌ 2 ADP + 2 Phosphate + 2 L-Glutamate + 2 H+ + Cob(II)yrinate diamide  (cytosol)
   Genes: peg.574

16. Hydrogenobyrinate  <=> Hydrogenobyrinate a,c diamide
   H2O + 2 ATP + 2 L-Glutamine + Hydrogenobyrinate ⇌ 2 ADP + PPi + 2 L-Glutamate + Hydrogenobyrinate diamide  (cytosol)
   Genes: peg.574

17. rxn07586, EC 3.7.1.12
   H2O + Cobalt-precorrin 5 ⇌ H+ + Acetaldehyde + Cobalt-precorrin 5B  (cytosol)
   Genes: peg.579

18. Precorrin 8X 11,12-methylmutase, EC 5.4.1.2
   H+ + Precorrin 8 ⇌ Hydrogenobyrinate  (cytosol)
   Genes: peg.581

19. S-Adenosyl-L-methionine:uroporphyrin-III C-methyltransferase, EC 1.3.1.76
   NAD + Precorrin 2 ⇌ NADH + H+ + Sirohydrochlorin  (cytosol)
   Genes: (peg.1742) or (peg.1745)

20. sirohydrochlorin cobalt-lyase, EC 4.99.1.3
   2 H+ + Co2+ + Sirohydrochlorin ⇌ Cobalt-precorrin 2  (cytosol)
   Genes: peg.582

Genes: peg.195, peg.573, peg.577, peg.579, peg.574, peg.578, peg.576, peg.575, peg.581, peg.582, peg.1742, peg.1745

Subsystem: Coenzyme B12 biosynthesis